# Phenylalanine metabolism - Heyndrickxia coagulans 36D1
KEGG pathway bag00360
Organism: Heyndrickxia coagulans 36D1 (Prokaryotes > Bacteria > Bacilli > Heyndrickxia)
Projected from a reference pathway through KEGG orthologs, so not all of it need apply to this organism.
Class: Metabolism > Amino acid metabolism

## Reactions
* 2-Hydroxy-2,4-pentadienoate => 4-Hydroxy-2-oxopentanoate. 2-Hydroxy-2,4-pentadienoate + H2O <=> 4-Hydroxy-2-oxopentanoate (R02601, EC 4.2.1.80). Catalysed by 2-keto-4-pentenoate hydratase: Bcoa_0268.
* 2-(1,2-Epoxy-1,2-dihydrophenyl)acetyl-CoA <=> 2-Oxepin-2(3H)-ylideneacetyl-CoA (R09837, EC 5.3.3.18). Catalysed by 2-(1,2-epoxy-1,2-dihydrophenyl)acetyl-CoA isomerase: Bcoa_0425.
* 3-Oxo-5,6-dehydrosuberyl-CoA => 5-Carboxy-2-pentenoyl-CoA. 3-Oxo-5,6-dehydrosuberyl-CoA + CoA <=> 5-Carboxy-2-pentenoyl-CoA + Acetyl-CoA (R09839, EC 2.3.1.223). Catalysed by 2-(1,2-epoxy-1,2-dihydrophenyl)acetyl-CoA isomerase: Bcoa_0425.
* (3S)-3-Hydroxyadipyl-CoA => 3-Oxoadipyl-CoA. (3S)-3-Hydroxyadipyl-CoA + NAD+ <=> 3-Oxoadipyl-CoA + NADH + H+ (R06941, EC 1.1.1.157). Catalysed by 3-hydroxybutyryl-CoA dehydrogenase: Bcoa_1578, Bcoa_2835.
* trans-Cinnamate => Phenylpropanoate. Phenylpropanoate + NAD+ <=> trans-Cinnamate + NADH + H+ (R02252, EC 1.3.1.31). Catalysed by 2-enoate reductase: Bcoa_0725.
* Phenylpyruvate <=> L-Phenylalanine. L-Phenylalanine + 2-Oxoglutarate <=> Phenylpyruvate + L-Glutamate (R00694, EC 2.6.1.1, 2.6.1.9). Catalysed by aspartate aminotransferase: Bcoa_2989; histidinol-phosphate aminotransferase: Bcoa_2964; aspartate aminotransferase: Bcoa_0576.
* D-Phenylalanine <=> Phenylpyruvate. D-Phenylalanine + 2-Oxoglutarate <=> Phenylpyruvate + D-Glutamate (R01582, EC 2.6.1.21). Catalysed by D-alanine transaminase: Bcoa_2434.
* 2-Phenylacetamide => Phenylacetic acid. 2-Phenylacetamide + H2O <=> Phenylacetic acid + Ammonia (R02540, EC 3.5.1.4). Catalysed by amidase: Bcoa_0232, Bcoa_0711, Bcoa_1717, Bcoa_1889, Bcoa_0636.
